One subsystem of AAA027F04_SEED_model (celawson87/reverseEcology), a genome-scale metabolic model of an organism or community that the file does not name: 3 reactions and 5 genes.
The model file names no subsystems; reactions are grouped by the subsystem or pathway that their identifiers have in BiGG, VMH, KEGG or MetaCyc, so a group may be only a fragment of its pathway.

1. dTTP:alpha-D-glucose-1-phosphate thymidylyltransferase, EC 2.7.7.33
   TTP + Glucose-1-phosphate <=> dTDPglucose + PPi  (cytosol_0)
   Genes: kb|g.261673.CDS.178 or kb|g.261673.CDS.341 or kb|g.261673.CDS.344

2. dTDPglucose 4,6-hydro-lyase, EC 4.2.1.46
   dTDPglucose => dTDP-4-oxo-6-deoxy-D-glucose + H2O  (cytosol_0)
   Genes: kb|g.261673.CDS.177

3. dTDP-6-deoxy-L-mannose:NADP+ 4-oxidoreductase, EC 1.1.1.133
   NADP + dTDP-rhamnose <=> dTDP-4-oxo-L-rhamnose + H+ + NADPH  (cytosol_0)
   Genes: kb|g.261673.CDS.176

Subsystem: Streptomycin biosynthesis